One subsystem of Sinorhizobium_meliloti_BL225C_SEED_model (diCenzo-GC/S_meliloti_pSymA_swapping), a genome-scale metabolic model of Sinorhizobium meliloti BL225C: 3 reactions and 3 genes.
The model file names no subsystems; reactions are grouped by the subsystem or pathway that their identifiers have in BiGG, VMH, KEGG or MetaCyc, so a group may be only a fragment of its pathway.

1. rxn01203, EC 4.1.2.-
   2,4-Dihydroxyhept-2-enedioate → Pyruvate + 4-Oxobutanoate  (cytosol_0)
   Genes: Annotated_BL225C.CDS.10257

2. L-Tyrosine carboxy-lyase, EC 4.1.1.28
   H+ + L-Tyrosine → Tyramine + CO2  (cytosol_0)
   Genes: Annotated_BL225C.CDS.13690

3. Tyramine:oxygen oxidoreductase(deaminating)(flavin-containing), EC 1.4.3.21
   Tyramine + H2O + O2 → NH3 + 4-Hydroxyphenylacetaldehyde + H2O2  (cytosol_0)
   Genes: Annotated_BL225C.CDS.3833

Subsystem: Tyrosine metabolism